Riboflavin metabolism in Streptococcus pneumoniae (strain AP200)
Subsystem of Path2Models BMID000000142041, a genome-scale metabolic model of Streptococcus pneumoniae (strain AP200). It holds 10 reactions and 10 genes.
The model assigns no subsystems; reactions are grouped by the KEGG pathway of their KEGG reaction, so a group may be only a fragment of its pathway. Arrows are two-way because the pipeline did not curate directions.

- H(+) + ATP + flavin mononucleotide <=> diphosphate(3-) + FAD in the intracellular. ATP:FMN adenylyltransferase (EC 2.7.7.2), encoded by SPAP_1083 or MetaCyc_GHDB_1081_MONOMER.
- 3 H2O + GTP <=> 2 H(+) + diphosphate(3-) + formate + 2,5-diamino-4-hydroxy-6-(5-phosphonatoribosylamino)pyrimidine(3-) in the intracellular. GTP 7,8-8,9-dihydrolase (diphosphate-forming) (EC 3.5.4.25), encoded by SPAP_0229 or MetaCyc_GHDB_228_MONOMER.
- H(+) + H2O + 2,5-diamino-4-hydroxy-6-(5-phosphonatoribosylamino)pyrimidine(3-) <=> NH4(+) + 5-amino-6-(5-phospho-D-ribosylamino)uracil in the intracellular. 2,5-Diamino-6-hydroxy-4-(5-phosphoribosylamino)-pyrimidine 2-aminohydrolase (EC 3.5.4.26), encoded by SPAP_0231 or MetaCyc_GHDB_230_MONOMER.
- H(+) + 5-amino-6-(5-phospho-D-ribosylamino)uracil + NADPH <=> 5-amino-6-(5-phospho-D-ribitylamino)uracil + NADP(+) in the intracellular. 5-amino-6-(5-phosphoribitylamino)uracil:NADP+ 1'-oxidoreductase (EC 1.1.1.193), encoded by SPAP_0231 or MetaCyc_GHDB_230_MONOMER.
- 5-amino-6-(D-ribitylamino)uracil + phosphate <=> 5-amino-6-(5-phospho-D-ribitylamino)uracil + H2O in the intracellular. R07280 (EC 3.1.3.-), no gene assigned.
- H(+) + 1-deoxy-L-glycero-tetrulose 4-phosphate + formate <=> D-ribulose 5-phosphate(2-) in the intracellular. D-ribulose 5-phosphate formate-lyase (L-3,4-dihydroxybutan-2-one 4-phosphate-forming) (EC 4.1.99.12), encoded by SPAP_0229 or MetaCyc_GHDB_228_MONOMER.
- H(+) + flavin mononucleotide + ADP <=> riboflavin + ATP in the intracellular. ATP:riboflavin 5'-phosphotransferase (EC 2.7.1.26), encoded by SPAP_1083 or MetaCyc_GHDB_1081_MONOMER.
- H(+) + riboflavin + 5-amino-6-(D-ribitylamino)uracil <=> H(+) + 2 6,7-dimethyl-8-(1-D-ribityl)lumazine in the intracellular. 6,7-Dimethyl-8-(1-D-ribityl)lumazine:6,7-dimethyl-8-(1-D-ribityl)lumazine 2,3-butanediyltransferase (EC 2.5.1.9), encoded by SPAP_0230 or MetaCyc_GHDB_227_MONOMER or MetaCyc_GHDB_229_MONOMER.
- H(+) + 6,7-dimethyl-8-(1-D-ribityl)lumazine + 2 H2O + phosphate <=> H(+) + 1-deoxy-L-glycero-tetrulose 4-phosphate + 5-amino-6-(D-ribitylamino)uracil in the intracellular. 5-amino-6-(D-ribitylamino)uracil butanedionetransferase (EC 2.5.1.78, 2.5.1.9), encoded by SPAP_0228 or MetaCyc_GHDB_227_MONOMER.
- H(+) + CDP + flavin mononucleotide <=> riboflavin + CTP(3-) in the intracellular. CTP:riboflavin 5'-phosphotransferase (EC 2.7.1.161), encoded by SPAP_1083.

Genes: SPAP_0229, MetaCyc_GHDB_228_MONOMER, SPAP_1083, MetaCyc_GHDB_1081_MONOMER, SPAP_0231, MetaCyc_GHDB_230_MONOMER, SPAP_0228, MetaCyc_GHDB_227_MONOMER, SPAP_0230, MetaCyc_GHDB_229_MONOMER